Glycine, serine, alanine, and threonine metabolism in Streptococcus mutans TCI 196
Subsystem of AGORA2 Streptococcus mutans TCI 196, a genome-scale metabolic model of Streptococcus mutans TCI 196, version 2.01. It holds 13 reactions and 24 genes.

reaction | equation | compartment | EC | gene rule | PMID
ASPKi: aspartate kinase, irreversible | L-aspartate + ATP -> 4-Phospho-L-aspartate + ADP | cytosol | - | K9M_RS0107805 or (WP_002264207.1 or K9M_RS0102945) | -
ASAD: aspartate-semialdehyde dehydrogenase | L-Aspartate 4-semialdehyde + NADP+ + phosphate <-> 4-Phospho-L-aspartate + H+ + NADPH | cytosol | 1.2.1.11 | (I6L88_RS04405 or K9M_RS0104405) or (K9M_RS0104405 or I6L88_RS04405) | -
CHOLD: choline dehydrogenase | Choline + NAD+ -> betaine aldehyde + H+ + NADH | cytosol | 1.1.1.-, 1.1.1.1 | K9M_RS0108280 or K9M_RS0100660 | -
GCCb: glycine cleavage complex | S-Aminomethyldihydrolipoylprotein + 5,6,7,8-Tetrahydrofolate -> Dihydrolipolprotein + 5,10-Methylenetetrahydrofolate + Ammonium | cytosol | 2.1.2.10 | WP_002263127.1 or K9M_RS0100195 | -
GHMT2r: Glycine Hydroxymethyltransferase, Reversible | L-serine + 5,6,7,8-Tetrahydrofolate <-> Glycine + H2O + 5,10-Methylenetetrahydrofolate | cytosol | 2.1.2.1 | WP_002262258.1 or K9M_RS0104840 | -
HSDx: homoserine dehydrogenase (NADH) | L-homoserine + NAD+ <-> L-Aspartate 4-semialdehyde + H+ + NADH | cytosol | 1.1.1.3 | (WP_002262829.1 or K9M_RS0104295) or (WP_002262829.1 or K9M_RS0104295) | -
HSDy: homoserine dehydrogenase (NADPH) | L-homoserine + NADP+ <-> L-Aspartate 4-semialdehyde + H+ + NADPH | cytosol | 1.1.1.3 | (WP_002262829.1 or K9M_RS0104295) or (WP_002262829.1 or K9M_RS0104295) | -
HSK: homoserine kinase | ATP + L-homoserine -> ADP + H+ + O-phosphonato-L-homoserine(2-) | cytosol | 2.7.1.39 | K9M_RS0104300 or thrB | -
THRS: Threonine Synthase | H2O + O-phosphonato-L-homoserine(2-) -> phosphate + L-threonine | cytosol | 4.2.3.1 | WP_002263406.1 or K9M_RS0100320 | -
THRD_L: L-Threonine Deaminase | L-threonine -> 2-Oxobutanoate + Ammonium | cytosol | 4.3.1.19 | K9M_RS0100930 or WP_019313492.1 | -
PGCDr: 3-Phospho-D-glycerateNAD+ 2-oxidoreductase | 3-Phospho-D-glycerate + NAD+ <-> 3-phosphonatooxypyruvate(3-) + H+ + NADH | cytosol | 1.1.1.95 | WP_002262691.1 or K9M_RS0107350 | -
PSERT: Phosphoserine Transaminase | 3-phosphonatooxypyruvate(3-) + L-glutamate -> 2-Oxoglutarate + O-Phospho-L-serine | cytosol | 2.6.1.52 | K9M_RS0107370 or WP_002268999.1 | -
PSP_L: Phosphoserine Phosphatase (L-Serine) | H2O + O-Phospho-L-serine -> phosphate + L-serine | cytosol | 3.1.3.3 | K9M_RS0105655 | -